modelSCE_Inulinase (edkerk/pcSecYeastSpecies): Reactions with no subsystem (part 123 of 128)
Organism: Saccharomyces cerevisiae S288C
21267 reactions and 874 genes.

- 550 H2O + 275 ATP + 275 GTP + 12 Ala-tRNA(Ala) + 8 Arg-tRNA(Arg) + 3 Asn-tRNA(Asn) + 2 Asp-tRNA(Asp) + 4 Gln-tRNA(Gln) + 9 Glu-tRNA(Glu) + 8 Gly-tRNA(Gly) + 6 His-tRNA(His) + 4 Ile-tRNA(Ile) + 6 Leu-tRNA(Leu) + 23 Lys-tRNA(Lys) + 2 Met-tRNA(Met) + 9 Phe-tRNA(Phe) + 6 Pro-tRNA(Pro) + 7 Ser-tRNA(Ser) + 6 Thr-tRNA(Thr) + Trp-tRNA(Trp) + 4 Tyr-tRNA(Tyr) + 17 Val-tRNA(Val) → 550 H+ + 550 phosphate + 275 ADP + 275 GDP + 12 tRNA(Ala) + 8 tRNA(Arg) + 3 tRNA(Asn) + 2 tRNA(Asp) + 4 tRNA(Gln) + 9 tRNA(Glu) + 8 tRNA(Gly) + 6 tRNA(His) + 4 tRNA(Ile) + 6 tRNA(Leu) + 23 tRNA(Lys) + 2 tRNA(Met) + 9 tRNA(Phe) + 6 tRNA(Pro) + 7 tRNA(Ser) + 6 tRNA(Thr) + tRNA(Trp) + 4 tRNA(Tyr) + 17 tRNA(Val) + YDR471W_peptide in the cytoplasm. r_YDR471W_peptide_translation, no gene assigned.
- 2630 H2O + 1315 ATP + 1315 GTP + 35 Ala-tRNA(Ala) + 31 Arg-tRNA(Arg) + 28 Asn-tRNA(Asn) + 38 Asp-tRNA(Asp) + 5 Cys-tRNA(Cys) + 26 Gln-tRNA(Gln) + 69 Glu-tRNA(Glu) + 29 Gly-tRNA(Gly) + 17 His-tRNA(His) + 46 Ile-tRNA(Ile) + 74 Leu-tRNA(Leu) + 71 Lys-tRNA(Lys) + 8 Met-tRNA(Met) + 20 Phe-tRNA(Phe) + 15 Pro-tRNA(Pro) + 55 Ser-tRNA(Ser) + 32 Thr-tRNA(Thr) + 6 Trp-tRNA(Trp) + 18 Tyr-tRNA(Tyr) + 34 Val-tRNA(Val) → 2630 H+ + 2630 phosphate + 1315 ADP + 1315 GDP + 35 tRNA(Ala) + 31 tRNA(Arg) + 28 tRNA(Asn) + 38 tRNA(Asp) + 5 tRNA(Cys) + 26 tRNA(Gln) + 69 tRNA(Glu) + 29 tRNA(Gly) + 17 tRNA(His) + 46 tRNA(Ile) + 74 tRNA(Leu) + 71 tRNA(Lys) + 8 tRNA(Met) + 20 tRNA(Phe) + 15 tRNA(Pro) + 55 tRNA(Ser) + 32 tRNA(Thr) + 6 tRNA(Trp) + 18 tRNA(Tyr) + 34 tRNA(Val) + YDR496C_peptide in the cytoplasm. r_YDR496C_peptide_translation, no gene assigned.
- 358 H2O + 179 ATP + 179 GTP + 7 Ala-tRNA(Ala) + 11 Arg-tRNA(Arg) + 4 Asn-tRNA(Asn) + 4 Cys-tRNA(Cys) + 2 Gln-tRNA(Gln) + 9 Gly-tRNA(Gly) + 6 His-tRNA(His) + 2 Leu-tRNA(Leu) + 11 Lys-tRNA(Lys) + 3 Met-tRNA(Met) + 4 Phe-tRNA(Phe) + 2 Pro-tRNA(Pro) + 10 Ser-tRNA(Ser) + 9 Thr-tRNA(Thr) + Trp-tRNA(Trp) + 2 Tyr-tRNA(Tyr) + 2 Val-tRNA(Val) → 358 H+ + 358 phosphate + 179 ADP + 179 GDP + 7 tRNA(Ala) + 11 tRNA(Arg) + 4 tRNA(Asn) + 4 tRNA(Cys) + 2 tRNA(Gln) + 9 tRNA(Gly) + 6 tRNA(His) + 2 tRNA(Leu) + 11 tRNA(Lys) + 3 tRNA(Met) + 4 tRNA(Phe) + 2 tRNA(Pro) + 10 tRNA(Ser) + 9 tRNA(Thr) + tRNA(Trp) + 2 tRNA(Tyr) + 2 tRNA(Val) + YDR500C_peptide in the cytoplasm. r_YDR500C_peptide_translation, no gene assigned.
- 510 H2O + 255 ATP + 255 GTP + 18 Ala-tRNA(Ala) + 5 Arg-tRNA(Arg) + 6 Asn-tRNA(Asn) + 6 Asp-tRNA(Asp) + 3 Cys-tRNA(Cys) + 6 Gln-tRNA(Gln) + 6 Glu-tRNA(Glu) + 4 Gly-tRNA(Gly) + His-tRNA(His) + 12 Ile-tRNA(Ile) + 14 Leu-tRNA(Leu) + 8 Lys-tRNA(Lys) + 3 Met-tRNA(Met) + 3 Phe-tRNA(Phe) + 8 Pro-tRNA(Pro) + 6 Ser-tRNA(Ser) + 7 Thr-tRNA(Thr) + 2 Tyr-tRNA(Tyr) + 9 Val-tRNA(Val) → 510 H+ + 510 phosphate + 255 ADP + 255 GDP + 18 tRNA(Ala) + 5 tRNA(Arg) + 6 tRNA(Asn) + 6 tRNA(Asp) + 3 tRNA(Cys) + 6 tRNA(Gln) + 6 tRNA(Glu) + 4 tRNA(Gly) + tRNA(His) + 12 tRNA(Ile) + 14 tRNA(Leu) + 8 tRNA(Lys) + 3 tRNA(Met) + 3 tRNA(Phe) + 8 tRNA(Pro) + 6 tRNA(Ser) + 7 tRNA(Thr) + 2 tRNA(Tyr) + 9 tRNA(Val) + YEL026W_peptide in the cytoplasm. r_YEL026W_peptide_translation, no gene assigned.
- 666 H2O + 333 ATP + 333 GTP + 16 Ala-tRNA(Ala) + 8 Arg-tRNA(Arg) + 7 Asn-tRNA(Asn) + 8 Asp-tRNA(Asp) + Cys-tRNA(Cys) + 6 Gln-tRNA(Gln) + 12 Glu-tRNA(Glu) + 13 Gly-tRNA(Gly) + 2 His-tRNA(His) + 15 Ile-tRNA(Ile) + 11 Leu-tRNA(Leu) + 18 Lys-tRNA(Lys) + 3 Met-tRNA(Met) + 4 Phe-tRNA(Phe) + 11 Pro-tRNA(Pro) + 10 Ser-tRNA(Ser) + 6 Thr-tRNA(Thr) + 2 Tyr-tRNA(Tyr) + 13 Val-tRNA(Val) → 666 H+ + 666 phosphate + 333 ADP + 333 GDP + 16 tRNA(Ala) + 8 tRNA(Arg) + 7 tRNA(Asn) + 8 tRNA(Asp) + tRNA(Cys) + 6 tRNA(Gln) + 12 tRNA(Glu) + 13 tRNA(Gly) + 2 tRNA(His) + 15 tRNA(Ile) + 11 tRNA(Leu) + 18 tRNA(Lys) + 3 tRNA(Met) + 4 tRNA(Phe) + 11 tRNA(Pro) + 10 tRNA(Ser) + 6 tRNA(Thr) + 2 tRNA(Tyr) + 13 tRNA(Val) + YEL054C_peptide in the cytoplasm. r_YEL054C_peptide_translation, no gene assigned.
- 4094 H2O + 2047 ATP + 2047 GTP + 47 Ala-tRNA(Ala) + 31 Arg-tRNA(Arg) + 60 Asn-tRNA(Asn) + 72 Asp-tRNA(Asp) + 14 Cys-tRNA(Cys) + 30 Gln-tRNA(Gln) + 89 Glu-tRNA(Glu) + 48 Gly-tRNA(Gly) + 15 His-tRNA(His) + 66 Ile-tRNA(Ile) + 144 Leu-tRNA(Leu) + 99 Lys-tRNA(Lys) + 26 Met-tRNA(Met) + 47 Phe-tRNA(Phe) + 28 Pro-tRNA(Pro) + 86 Ser-tRNA(Ser) + 44 Thr-tRNA(Thr) + 11 Trp-tRNA(Trp) + 17 Tyr-tRNA(Tyr) + 49 Val-tRNA(Val) → 4094 H+ + 4094 phosphate + 2047 ADP + 2047 GDP + 47 tRNA(Ala) + 31 tRNA(Arg) + 60 tRNA(Asn) + 72 tRNA(Asp) + 14 tRNA(Cys) + 30 tRNA(Gln) + 89 tRNA(Glu) + 48 tRNA(Gly) + 15 tRNA(His) + 66 tRNA(Ile) + 144 tRNA(Leu) + 99 tRNA(Lys) + 26 tRNA(Met) + 47 tRNA(Phe) + 28 tRNA(Pro) + 86 tRNA(Ser) + 44 tRNA(Thr) + 11 tRNA(Trp) + 17 tRNA(Tyr) + 49 tRNA(Val) + YEL055C_peptide in the cytoplasm. r_YEL055C_peptide_translation, no gene assigned.
- 930 H2O + 465 ATP + 465 GTP + 14 Ala-tRNA(Ala) + 20 Arg-tRNA(Arg) + 14 Asn-tRNA(Asn) + 20 Asp-tRNA(Asp) + 9 Gln-tRNA(Gln) + 25 Glu-tRNA(Glu) + 12 Gly-tRNA(Gly) + His-tRNA(His) + 11 Ile-tRNA(Ile) + 16 Leu-tRNA(Leu) + 32 Lys-tRNA(Lys) + 5 Met-tRNA(Met) + 3 Phe-tRNA(Phe) + 6 Pro-tRNA(Pro) + 11 Ser-tRNA(Ser) + 9 Thr-tRNA(Thr) + 3 Trp-tRNA(Trp) + 7 Tyr-tRNA(Tyr) + 14 Val-tRNA(Val) → 930 H+ + 930 phosphate + 465 ADP + 465 GDP + 14 tRNA(Ala) + 20 tRNA(Arg) + 14 tRNA(Asn) + 20 tRNA(Asp) + 9 tRNA(Gln) + 25 tRNA(Glu) + 12 tRNA(Gly) + tRNA(His) + 11 tRNA(Ile) + 16 tRNA(Leu) + 32 tRNA(Lys) + 5 tRNA(Met) + 3 tRNA(Phe) + 6 tRNA(Pro) + 11 tRNA(Ser) + 9 tRNA(Thr) + 3 tRNA(Trp) + 7 tRNA(Tyr) + 14 tRNA(Val) + YER002W_peptide in the cytoplasm. r_YER002W_peptide_translation, no gene assigned.
- 2086 H2O + 1043 ATP + 1043 GTP + 48 Ala-tRNA(Ala) + 29 Arg-tRNA(Arg) + 24 Asn-tRNA(Asn) + 37 Asp-tRNA(Asp) + 2 Cys-tRNA(Cys) + 16 Gln-tRNA(Gln) + 40 Glu-tRNA(Glu) + 27 Gly-tRNA(Gly) + 6 His-tRNA(His) + 31 Ile-tRNA(Ile) + 49 Leu-tRNA(Leu) + 55 Lys-tRNA(Lys) + 10 Met-tRNA(Met) + 11 Phe-tRNA(Phe) + 22 Pro-tRNA(Pro) + 46 Ser-tRNA(Ser) + 22 Thr-tRNA(Thr) + 5 Trp-tRNA(Trp) + 11 Tyr-tRNA(Tyr) + 30 Val-tRNA(Val) → 2086 H+ + 2086 phosphate + 1043 ADP + 1043 GDP + 48 tRNA(Ala) + 29 tRNA(Arg) + 24 tRNA(Asn) + 37 tRNA(Asp) + 2 tRNA(Cys) + 16 tRNA(Gln) + 40 tRNA(Glu) + 27 tRNA(Gly) + 6 tRNA(His) + 31 tRNA(Ile) + 49 tRNA(Leu) + 55 tRNA(Lys) + 10 tRNA(Met) + 11 tRNA(Phe) + 22 tRNA(Pro) + 46 tRNA(Ser) + 22 tRNA(Thr) + 5 tRNA(Trp) + 11 tRNA(Tyr) + 30 tRNA(Val) + YER006W_peptide in the cytoplasm. r_YER006W_peptide_translation, no gene assigned.
- 798 H2O + 399 ATP + 399 GTP + 10 Ala-tRNA(Ala) + 11 Arg-tRNA(Arg) + 3 Asn-tRNA(Asn) + 17 Asp-tRNA(Asp) + Cys-tRNA(Cys) + 13 Gln-tRNA(Gln) + 11 Glu-tRNA(Glu) + 13 Gly-tRNA(Gly) + 4 His-tRNA(His) + 14 Ile-tRNA(Ile) + 19 Leu-tRNA(Leu) + 14 Lys-tRNA(Lys) + 6 Met-tRNA(Met) + 7 Phe-tRNA(Phe) + 7 Pro-tRNA(Pro) + 15 Ser-tRNA(Ser) + 8 Thr-tRNA(Thr) + 11 Tyr-tRNA(Tyr) + 15 Val-tRNA(Val) → 798 H+ + 798 phosphate + 399 ADP + 399 GDP + 10 tRNA(Ala) + 11 tRNA(Arg) + 3 tRNA(Asn) + 17 tRNA(Asp) + tRNA(Cys) + 13 tRNA(Gln) + 11 tRNA(Glu) + 13 tRNA(Gly) + 4 tRNA(His) + 14 tRNA(Ile) + 19 tRNA(Leu) + 14 tRNA(Lys) + 6 tRNA(Met) + 7 tRNA(Phe) + 7 tRNA(Pro) + 15 tRNA(Ser) + 8 tRNA(Thr) + 11 tRNA(Tyr) + 15 tRNA(Val) + YER012W_peptide in the cytoplasm. r_YER012W_peptide_translation, no gene assigned.
- 2098 H2O + 1049 ATP + 1049 GTP + 22 Ala-tRNA(Ala) + 19 Arg-tRNA(Arg) + 35 Asn-tRNA(Asn) + 39 Asp-tRNA(Asp) + 7 Cys-tRNA(Cys) + 20 Gln-tRNA(Gln) + 36 Glu-tRNA(Glu) + 12 Gly-tRNA(Gly) + 13 His-tRNA(His) + 36 Ile-tRNA(Ile) + 71 Leu-tRNA(Leu) + 40 Lys-tRNA(Lys) + 14 Met-tRNA(Met) + 21 Phe-tRNA(Phe) + 11 Pro-tRNA(Pro) + 51 Ser-tRNA(Ser) + 27 Thr-tRNA(Thr) + 3 Trp-tRNA(Trp) + 23 Tyr-tRNA(Tyr) + 24 Val-tRNA(Val) → 2098 H+ + 2098 phosphate + 1049 ADP + 1049 GDP + 22 tRNA(Ala) + 19 tRNA(Arg) + 35 tRNA(Asn) + 39 tRNA(Asp) + 7 tRNA(Cys) + 20 tRNA(Gln) + 36 tRNA(Glu) + 12 tRNA(Gly) + 13 tRNA(His) + 36 tRNA(Ile) + 71 tRNA(Leu) + 40 tRNA(Lys) + 14 tRNA(Met) + 21 tRNA(Phe) + 11 tRNA(Pro) + 51 tRNA(Ser) + 27 tRNA(Thr) + 3 tRNA(Trp) + 23 tRNA(Tyr) + 24 tRNA(Val) + YER021W_peptide in the cytoplasm. r_YER021W_peptide_translation, no gene assigned.
- 490 H2O + 245 ATP + 245 GTP + 11 Ala-tRNA(Ala) + 13 Arg-tRNA(Arg) + 4 Asn-tRNA(Asn) + Asp-tRNA(Asp) + 4 Cys-tRNA(Cys) + 6 Gln-tRNA(Gln) + 6 Glu-tRNA(Glu) + 7 Gly-tRNA(Gly) + 2 His-tRNA(His) + 7 Ile-tRNA(Ile) + 5 Leu-tRNA(Leu) + 19 Lys-tRNA(Lys) + 2 Met-tRNA(Met) + 2 Phe-tRNA(Phe) + 4 Pro-tRNA(Pro) + 7 Ser-tRNA(Ser) + 9 Thr-tRNA(Thr) + 3 Tyr-tRNA(Tyr) + 10 Val-tRNA(Val) → 490 H+ + 490 phosphate + 245 ADP + 245 GDP + 11 tRNA(Ala) + 13 tRNA(Arg) + 4 tRNA(Asn) + tRNA(Asp) + 4 tRNA(Cys) + 6 tRNA(Gln) + 6 tRNA(Glu) + 7 tRNA(Gly) + 2 tRNA(His) + 7 tRNA(Ile) + 5 tRNA(Leu) + 19 tRNA(Lys) + 2 tRNA(Met) + 2 tRNA(Phe) + 4 tRNA(Pro) + 7 tRNA(Ser) + 9 tRNA(Thr) + 3 tRNA(Tyr) + 10 tRNA(Val) + YER056C_A_peptide in the cytoplasm. r_YER056C_A_peptide_translation, no gene assigned.
- 546 H2O + 273 ATP + 273 GTP + 13 Ala-tRNA(Ala) + 14 Arg-tRNA(Arg) + 6 Asn-tRNA(Asn) + 6 Asp-tRNA(Asp) + 5 Gln-tRNA(Gln) + 8 Glu-tRNA(Glu) + 9 Gly-tRNA(Gly) + His-tRNA(His) + 3 Ile-tRNA(Ile) + 9 Leu-tRNA(Leu) + 19 Lys-tRNA(Lys) + 2 Met-tRNA(Met) + 7 Phe-tRNA(Phe) + 3 Pro-tRNA(Pro) + 7 Ser-tRNA(Ser) + 5 Thr-tRNA(Thr) + 4 Tyr-tRNA(Tyr) + 15 Val-tRNA(Val) → 546 H+ + 546 phosphate + 273 ADP + 273 GDP + 13 tRNA(Ala) + 14 tRNA(Arg) + 6 tRNA(Asn) + 6 tRNA(Asp) + 5 tRNA(Gln) + 8 tRNA(Glu) + 9 tRNA(Gly) + tRNA(His) + 3 tRNA(Ile) + 9 tRNA(Leu) + 19 tRNA(Lys) + 2 tRNA(Met) + 7 tRNA(Phe) + 3 tRNA(Pro) + 7 tRNA(Ser) + 5 tRNA(Thr) + 4 tRNA(Tyr) + 15 tRNA(Val) + YER074W_peptide in the cytoplasm. r_YER074W_peptide_translation, no gene assigned.
- 2222 H2O + 1111 ATP + 1111 GTP + 36 Ala-tRNA(Ala) + 28 Arg-tRNA(Arg) + 36 Asn-tRNA(Asn) + 29 Asp-tRNA(Asp) + 2 Cys-tRNA(Cys) + 24 Gln-tRNA(Gln) + 33 Glu-tRNA(Glu) + 38 Gly-tRNA(Gly) + 22 His-tRNA(His) + 23 Ile-tRNA(Ile) + 56 Leu-tRNA(Leu) + 52 Lys-tRNA(Lys) + 12 Met-tRNA(Met) + 15 Phe-tRNA(Phe) + 23 Pro-tRNA(Pro) + 39 Ser-tRNA(Ser) + 37 Thr-tRNA(Thr) + 6 Trp-tRNA(Trp) + 17 Tyr-tRNA(Tyr) + 27 Val-tRNA(Val) → 2222 H+ + 2222 phosphate + 1111 ADP + 1111 GDP + 36 tRNA(Ala) + 28 tRNA(Arg) + 36 tRNA(Asn) + 29 tRNA(Asp) + 2 tRNA(Cys) + 24 tRNA(Gln) + 33 tRNA(Glu) + 38 tRNA(Gly) + 22 tRNA(His) + 23 tRNA(Ile) + 56 tRNA(Leu) + 52 tRNA(Lys) + 12 tRNA(Met) + 15 tRNA(Phe) + 23 tRNA(Pro) + 39 tRNA(Ser) + 37 tRNA(Thr) + 6 tRNA(Trp) + 17 tRNA(Tyr) + 27 tRNA(Val) + YER082C_peptide in the cytoplasm. r_YER082C_peptide_translation, no gene assigned.
- 826 H2O + 413 ATP + 413 GTP + 14 Ala-tRNA(Ala) + 8 Arg-tRNA(Arg) + 7 Asn-tRNA(Asn) + 13 Asp-tRNA(Asp) + 4 Cys-tRNA(Cys) + 5 Gln-tRNA(Gln) + 14 Glu-tRNA(Glu) + 18 Gly-tRNA(Gly) + 2 His-tRNA(His) + 14 Ile-tRNA(Ile) + 19 Leu-tRNA(Leu) + 13 Lys-tRNA(Lys) + 6 Met-tRNA(Met) + 12 Phe-tRNA(Phe) + 7 Pro-tRNA(Pro) + 16 Ser-tRNA(Ser) + 10 Thr-tRNA(Thr) + Trp-tRNA(Trp) + 8 Tyr-tRNA(Tyr) + 15 Val-tRNA(Val) → 826 H+ + 826 phosphate + 413 ADP + 413 GDP + 14 tRNA(Ala) + 8 tRNA(Arg) + 7 tRNA(Asn) + 13 tRNA(Asp) + 4 tRNA(Cys) + 5 tRNA(Gln) + 14 tRNA(Glu) + 18 tRNA(Gly) + 2 tRNA(His) + 14 tRNA(Ile) + 19 tRNA(Leu) + 13 tRNA(Lys) + 6 tRNA(Met) + 12 tRNA(Phe) + 7 tRNA(Pro) + 16 tRNA(Ser) + 10 tRNA(Thr) + tRNA(Trp) + 8 tRNA(Tyr) + 15 tRNA(Val) + YER094C_peptide in the cytoplasm. r_YER094C_peptide_translation, no gene assigned.
- 806 H2O + 403 ATP + 403 GTP + 23 Ala-tRNA(Ala) + 22 Arg-tRNA(Arg) + 8 Asn-tRNA(Asn) + 3 Asp-tRNA(Asp) + 2 Cys-tRNA(Cys) + 7 Gln-tRNA(Gln) + 14 Glu-tRNA(Glu) + 16 Gly-tRNA(Gly) + 4 His-tRNA(His) + 11 Ile-tRNA(Ile) + 10 Leu-tRNA(Leu) + 22 Lys-tRNA(Lys) + 2 Met-tRNA(Met) + 7 Phe-tRNA(Phe) + 4 Pro-tRNA(Pro) + 17 Ser-tRNA(Ser) + 12 Thr-tRNA(Thr) + 3 Trp-tRNA(Trp) + 6 Tyr-tRNA(Tyr) + 8 Val-tRNA(Val) → 806 H+ + 806 phosphate + 403 ADP + 403 GDP + 23 tRNA(Ala) + 22 tRNA(Arg) + 8 tRNA(Asn) + 3 tRNA(Asp) + 2 tRNA(Cys) + 7 tRNA(Gln) + 14 tRNA(Glu) + 16 tRNA(Gly) + 4 tRNA(His) + 11 tRNA(Ile) + 10 tRNA(Leu) + 22 tRNA(Lys) + 2 tRNA(Met) + 7 tRNA(Phe) + 4 tRNA(Pro) + 17 tRNA(Ser) + 12 tRNA(Thr) + 3 tRNA(Trp) + 6 tRNA(Tyr) + 8 tRNA(Val) + YER102W_peptide in the cytoplasm. r_YER102W_peptide_translation, no gene assigned.
- 554 H2O + 277 ATP + 277 GTP + 15 Ala-tRNA(Ala) + 10 Arg-tRNA(Arg) + 8 Asn-tRNA(Asn) + 5 Asp-tRNA(Asp) + 2 Cys-tRNA(Cys) + 2 Gln-tRNA(Gln) + 4 Glu-tRNA(Glu) + 17 Gly-tRNA(Gly) + 7 Ile-tRNA(Ile) + 9 Leu-tRNA(Leu) + 11 Lys-tRNA(Lys) + 7 Met-tRNA(Met) + 3 Phe-tRNA(Phe) + 7 Pro-tRNA(Pro) + 10 Ser-tRNA(Ser) + 3 Thr-tRNA(Thr) + 2 Trp-tRNA(Trp) + 2 Tyr-tRNA(Tyr) + 14 Val-tRNA(Val) → 554 H+ + 554 phosphate + 277 ADP + 277 GDP + 15 tRNA(Ala) + 10 tRNA(Arg) + 8 tRNA(Asn) + 5 tRNA(Asp) + 2 tRNA(Cys) + 2 tRNA(Gln) + 4 tRNA(Glu) + 17 tRNA(Gly) + 7 tRNA(Ile) + 9 tRNA(Leu) + 11 tRNA(Lys) + 7 tRNA(Met) + 3 tRNA(Phe) + 7 tRNA(Pro) + 10 tRNA(Ser) + 3 tRNA(Thr) + 2 tRNA(Trp) + 2 tRNA(Tyr) + 14 tRNA(Val) + YER117W_peptide in the cytoplasm. r_YER117W_peptide_translation, no gene assigned.
- 1050 H2O + 525 ATP + 525 GTP + 15 Ala-tRNA(Ala) + 20 Arg-tRNA(Arg) + 8 Asn-tRNA(Asn) + 9 Asp-tRNA(Asp) + Cys-tRNA(Cys) + 11 Gln-tRNA(Gln) + 19 Glu-tRNA(Glu) + 17 Gly-tRNA(Gly) + 7 His-tRNA(His) + 14 Ile-tRNA(Ile) + 17 Leu-tRNA(Leu) + 37 Lys-tRNA(Lys) + 8 Met-tRNA(Met) + 6 Phe-tRNA(Phe) + 12 Pro-tRNA(Pro) + 17 Ser-tRNA(Ser) + 15 Thr-tRNA(Thr) + 3 Trp-tRNA(Trp) + 5 Tyr-tRNA(Tyr) + 21 Val-tRNA(Val) → 1050 H+ + 1050 phosphate + 525 ADP + 525 GDP + 15 tRNA(Ala) + 20 tRNA(Arg) + 8 tRNA(Asn) + 9 tRNA(Asp) + tRNA(Cys) + 11 tRNA(Gln) + 19 tRNA(Glu) + 17 tRNA(Gly) + 7 tRNA(His) + 14 tRNA(Ile) + 17 tRNA(Leu) + 37 tRNA(Lys) + 8 tRNA(Met) + 6 tRNA(Phe) + 12 tRNA(Pro) + 17 tRNA(Ser) + 15 tRNA(Thr) + 3 tRNA(Trp) + 5 tRNA(Tyr) + 21 tRNA(Val) + YER126C_peptide in the cytoplasm. r_YER126C_peptide_translation, no gene assigned.
- 1434 H2O + 717 ATP + 717 GTP + 24 Ala-tRNA(Ala) + 31 Arg-tRNA(Arg) + 22 Asn-tRNA(Asn) + 27 Asp-tRNA(Asp) + Cys-tRNA(Cys) + 11 Gln-tRNA(Gln) + 38 Glu-tRNA(Glu) + 18 Gly-tRNA(Gly) + 7 His-tRNA(His) + 17 Ile-tRNA(Ile) + 28 Leu-tRNA(Leu) + 32 Lys-tRNA(Lys) + 9 Met-tRNA(Met) + 7 Phe-tRNA(Phe) + 10 Pro-tRNA(Pro) + 35 Ser-tRNA(Ser) + 17 Thr-tRNA(Thr) + 2 Trp-tRNA(Trp) + 10 Tyr-tRNA(Tyr) + 12 Val-tRNA(Val) → 1434 H+ + 1434 phosphate + 717 ADP + 717 GDP + 24 tRNA(Ala) + 31 tRNA(Arg) + 22 tRNA(Asn) + 27 tRNA(Asp) + tRNA(Cys) + 11 tRNA(Gln) + 38 tRNA(Glu) + 18 tRNA(Gly) + 7 tRNA(His) + 17 tRNA(Ile) + 28 tRNA(Leu) + 32 tRNA(Lys) + 9 tRNA(Met) + 7 tRNA(Phe) + 10 tRNA(Pro) + 35 tRNA(Ser) + 17 tRNA(Thr) + 2 tRNA(Trp) + 10 tRNA(Tyr) + 12 tRNA(Val) + YER127W_peptide in the cytoplasm. r_YER127W_peptide_translation, no gene assigned.
- 482 H2O + 241 ATP + 241 GTP + 16 Ala-tRNA(Ala) + 16 Arg-tRNA(Arg) + 8 Asn-tRNA(Asn) + 4 Asp-tRNA(Asp) + 4 Cys-tRNA(Cys) + Gln-tRNA(Gln) + 4 Glu-tRNA(Glu) + 3 Gly-tRNA(Gly) + 3 His-tRNA(His) + 6 Ile-tRNA(Ile) + 4 Leu-tRNA(Leu) + 15 Lys-tRNA(Lys) + 3 Met-tRNA(Met) + Phe-tRNA(Phe) + 9 Pro-tRNA(Pro) + 8 Ser-tRNA(Ser) + Thr-tRNA(Thr) + 4 Tyr-tRNA(Tyr) + 10 Val-tRNA(Val) → 482 H+ + 482 phosphate + 241 ADP + 241 GDP + 16 tRNA(Ala) + 16 tRNA(Arg) + 8 tRNA(Asn) + 4 tRNA(Asp) + 4 tRNA(Cys) + tRNA(Gln) + 4 tRNA(Glu) + 3 tRNA(Gly) + 3 tRNA(His) + 6 tRNA(Ile) + 4 tRNA(Leu) + 15 tRNA(Lys) + 3 tRNA(Met) + tRNA(Phe) + 9 tRNA(Pro) + 8 tRNA(Ser) + tRNA(Thr) + 4 tRNA(Tyr) + 10 tRNA(Val) + YER131W_peptide in the cytoplasm. r_YER131W_peptide_translation, no gene assigned.
- 1718 H2O + 859 ATP + 859 GTP + 31 Ala-tRNA(Ala) + 22 Arg-tRNA(Arg) + 19 Asn-tRNA(Asn) + 30 Asp-tRNA(Asp) + 3 Cys-tRNA(Cys) + 24 Gln-tRNA(Gln) + 25 Glu-tRNA(Glu) + 27 Gly-tRNA(Gly) + 3 His-tRNA(His) + 32 Ile-tRNA(Ile) + 51 Leu-tRNA(Leu) + 21 Lys-tRNA(Lys) + 14 Met-tRNA(Met) + 15 Phe-tRNA(Phe) + 26 Pro-tRNA(Pro) + 21 Ser-tRNA(Ser) + 39 Thr-tRNA(Thr) + 10 Tyr-tRNA(Tyr) + 16 Val-tRNA(Val) → 1718 H+ + 1718 phosphate + 859 ADP + 859 GDP + 31 tRNA(Ala) + 22 tRNA(Arg) + 19 tRNA(Asn) + 30 tRNA(Asp) + 3 tRNA(Cys) + 24 tRNA(Gln) + 25 tRNA(Glu) + 27 tRNA(Gly) + 3 tRNA(His) + 32 tRNA(Ile) + 51 tRNA(Leu) + 21 tRNA(Lys) + 14 tRNA(Met) + 15 tRNA(Phe) + 26 tRNA(Pro) + 21 tRNA(Ser) + 39 tRNA(Thr) + 10 tRNA(Tyr) + 16 tRNA(Val) + YER143W_peptide in the cytoplasm. r_YER143W_peptide_translation, no gene assigned.
- 2430 H2O + 1215 ATP + 1215 GTP + 31 Ala-tRNA(Ala) + 35 Arg-tRNA(Arg) + 31 Asn-tRNA(Asn) + 36 Asp-tRNA(Asp) + 6 Cys-tRNA(Cys) + 17 Gln-tRNA(Gln) + 45 Glu-tRNA(Glu) + 26 Gly-tRNA(Gly) + 6 His-tRNA(His) + 36 Ile-tRNA(Ile) + 64 Leu-tRNA(Leu) + 59 Lys-tRNA(Lys) + 16 Met-tRNA(Met) + 31 Phe-tRNA(Phe) + 24 Pro-tRNA(Pro) + 41 Ser-tRNA(Ser) + 37 Thr-tRNA(Thr) + 6 Trp-tRNA(Trp) + 16 Tyr-tRNA(Tyr) + 44 Val-tRNA(Val) → 2430 H+ + 2430 phosphate + 1215 ADP + 1215 GDP + 31 tRNA(Ala) + 35 tRNA(Arg) + 31 tRNA(Asn) + 36 tRNA(Asp) + 6 tRNA(Cys) + 17 tRNA(Gln) + 45 tRNA(Glu) + 26 tRNA(Gly) + 6 tRNA(His) + 36 tRNA(Ile) + 64 tRNA(Leu) + 59 tRNA(Lys) + 16 tRNA(Met) + 31 tRNA(Phe) + 24 tRNA(Pro) + 41 tRNA(Ser) + 37 tRNA(Thr) + 6 tRNA(Trp) + 16 tRNA(Tyr) + 44 tRNA(Val) + YFL002C_peptide in the cytoplasm. r_YFL002C_peptide_translation, no gene assigned.
- 8578 H2O + 4289 ATP + 4289 GTP + 105 Ala-tRNA(Ala) + 92 Arg-tRNA(Arg) + 116 Asn-tRNA(Asn) + 157 Asp-tRNA(Asp) + 28 Cys-tRNA(Cys) + 76 Gln-tRNA(Gln) + 128 Glu-tRNA(Glu) + 75 Gly-tRNA(Gly) + 57 His-tRNA(His) + 151 Ile-tRNA(Ile) + 250 Leu-tRNA(Leu) + 139 Lys-tRNA(Lys) + 48 Met-tRNA(Met) + 115 Phe-tRNA(Phe) + 78 Pro-tRNA(Pro) + 175 Ser-tRNA(Ser) + 109 Thr-tRNA(Thr) + 20 Trp-tRNA(Trp) + 85 Tyr-tRNA(Tyr) + 140 Val-tRNA(Val) → 8578 H+ + 8578 phosphate + 4289 ADP + 4289 GDP + 105 tRNA(Ala) + 92 tRNA(Arg) + 116 tRNA(Asn) + 157 tRNA(Asp) + 28 tRNA(Cys) + 76 tRNA(Gln) + 128 tRNA(Glu) + 75 tRNA(Gly) + 57 tRNA(His) + 151 tRNA(Ile) + 250 tRNA(Leu) + 139 tRNA(Lys) + 48 tRNA(Met) + 115 tRNA(Phe) + 78 tRNA(Pro) + 175 tRNA(Ser) + 109 tRNA(Thr) + 20 tRNA(Trp) + 85 tRNA(Tyr) + 140 tRNA(Val) + YFL007W_peptide in the cytoplasm. r_YFL007W_peptide_translation, no gene assigned.
- 494 H2O + 247 ATP + 247 GTP + 6 Ala-tRNA(Ala) + 4 Arg-tRNA(Arg) + 6 Asn-tRNA(Asn) + 10 Asp-tRNA(Asp) + 5 Gln-tRNA(Gln) + 8 Glu-tRNA(Glu) + 6 Gly-tRNA(Gly) + His-tRNA(His) + 7 Ile-tRNA(Ile) + 8 Leu-tRNA(Leu) + 13 Lys-tRNA(Lys) + 2 Met-tRNA(Met) + 4 Phe-tRNA(Phe) + 4 Pro-tRNA(Pro) + 10 Ser-tRNA(Ser) + 8 Thr-tRNA(Thr) + Trp-tRNA(Trp) + 7 Tyr-tRNA(Tyr) + 13 Val-tRNA(Val) → 494 H+ + 494 phosphate + 247 ADP + 247 GDP + 6 tRNA(Ala) + 4 tRNA(Arg) + 6 tRNA(Asn) + 10 tRNA(Asp) + 5 tRNA(Gln) + 8 tRNA(Glu) + 6 tRNA(Gly) + tRNA(His) + 7 tRNA(Ile) + 8 tRNA(Leu) + 13 tRNA(Lys) + 2 tRNA(Met) + 4 tRNA(Phe) + 4 tRNA(Pro) + 10 tRNA(Ser) + 8 tRNA(Thr) + tRNA(Trp) + 7 tRNA(Tyr) + 13 tRNA(Val) + YFL034C_A_peptide in the cytoplasm. r_YFL034C_A_peptide_translation, no gene assigned.
- 822 H2O + 411 ATP + 411 GTP + 16 Ala-tRNA(Ala) + 20 Arg-tRNA(Arg) + 8 Asn-tRNA(Asn) + 11 Asp-tRNA(Asp) + 8 Gln-tRNA(Gln) + 19 Glu-tRNA(Glu) + 7 Gly-tRNA(Gly) + His-tRNA(His) + 11 Ile-tRNA(Ile) + 16 Leu-tRNA(Leu) + 41 Lys-tRNA(Lys) + 3 Met-tRNA(Met) + 3 Phe-tRNA(Phe) + 7 Pro-tRNA(Pro) + 13 Ser-tRNA(Ser) + 9 Thr-tRNA(Thr) + 3 Tyr-tRNA(Tyr) + 9 Val-tRNA(Val) → 822 H+ + 822 phosphate + 411 ADP + 411 GDP + 16 tRNA(Ala) + 20 tRNA(Arg) + 8 tRNA(Asn) + 11 tRNA(Asp) + 8 tRNA(Gln) + 19 tRNA(Glu) + 7 tRNA(Gly) + tRNA(His) + 11 tRNA(Ile) + 16 tRNA(Leu) + 41 tRNA(Lys) + 3 tRNA(Met) + 3 tRNA(Phe) + 7 tRNA(Pro) + 13 tRNA(Ser) + 9 tRNA(Thr) + 3 tRNA(Tyr) + 9 tRNA(Val) + YFR001W_peptide in the cytoplasm. r_YFR001W_peptide_translation, no gene assigned.
- 1230 H2O + 615 ATP + 615 GTP + 19 Ala-tRNA(Ala) + 12 Arg-tRNA(Arg) + 16 Asn-tRNA(Asn) + 18 Asp-tRNA(Asp) + Cys-tRNA(Cys) + 14 Gln-tRNA(Gln) + 24 Glu-tRNA(Glu) + 19 Gly-tRNA(Gly) + 8 His-tRNA(His) + 13 Ile-tRNA(Ile) + 27 Leu-tRNA(Leu) + 24 Lys-tRNA(Lys) + 17 Met-tRNA(Met) + 6 Phe-tRNA(Phe) + 6 Pro-tRNA(Pro) + 21 Ser-tRNA(Ser) + 19 Thr-tRNA(Thr) + 3 Trp-tRNA(Trp) + 10 Tyr-tRNA(Tyr) + 30 Val-tRNA(Val) → 1230 H+ + 1230 phosphate + 615 ADP + 615 GDP + 19 tRNA(Ala) + 12 tRNA(Arg) + 16 tRNA(Asn) + 18 tRNA(Asp) + tRNA(Cys) + 14 tRNA(Gln) + 24 tRNA(Glu) + 19 tRNA(Gly) + 8 tRNA(His) + 13 tRNA(Ile) + 27 tRNA(Leu) + 24 tRNA(Lys) + 17 tRNA(Met) + 6 tRNA(Phe) + 6 tRNA(Pro) + 21 tRNA(Ser) + 19 tRNA(Thr) + 3 tRNA(Trp) + 10 tRNA(Tyr) + 30 tRNA(Val) + YFR004W_peptide in the cytoplasm. r_YFR004W_peptide_translation, no gene assigned.
- 2002 H2O + 1001 ATP + 1001 GTP + 23 Ala-tRNA(Ala) + 21 Arg-tRNA(Arg) + 31 Asn-tRNA(Asn) + 26 Asp-tRNA(Asp) + 5 Cys-tRNA(Cys) + 26 Gln-tRNA(Gln) + 46 Glu-tRNA(Glu) + 27 Gly-tRNA(Gly) + 7 His-tRNA(His) + 27 Ile-tRNA(Ile) + 42 Leu-tRNA(Leu) + 50 Lys-tRNA(Lys) + 12 Met-tRNA(Met) + 26 Phe-tRNA(Phe) + 19 Pro-tRNA(Pro) + 39 Ser-tRNA(Ser) + 24 Thr-tRNA(Thr) + 3 Trp-tRNA(Trp) + 17 Tyr-tRNA(Tyr) + 29 Val-tRNA(Val) → 2002 H+ + 2002 phosphate + 1001 ADP + 1001 GDP + 23 tRNA(Ala) + 21 tRNA(Arg) + 31 tRNA(Asn) + 26 tRNA(Asp) + 5 tRNA(Cys) + 26 tRNA(Gln) + 46 tRNA(Glu) + 27 tRNA(Gly) + 7 tRNA(His) + 27 tRNA(Ile) + 42 tRNA(Leu) + 50 tRNA(Lys) + 12 tRNA(Met) + 26 tRNA(Phe) + 19 tRNA(Pro) + 39 tRNA(Ser) + 24 tRNA(Thr) + 3 tRNA(Trp) + 17 tRNA(Tyr) + 29 tRNA(Val) + YFR010W_peptide in the cytoplasm. r_YFR010W_peptide_translation, no gene assigned.
- 1022 H2O + 511 ATP + 511 GTP + 23 Ala-tRNA(Ala) + 26 Arg-tRNA(Arg) + 11 Asn-tRNA(Asn) + 9 Asp-tRNA(Asp) + 8 Gln-tRNA(Gln) + 8 Glu-tRNA(Glu) + 35 Gly-tRNA(Gly) + 10 His-tRNA(His) + 18 Ile-tRNA(Ile) + 16 Leu-tRNA(Leu) + 19 Lys-tRNA(Lys) + 3 Met-tRNA(Met) + 5 Phe-tRNA(Phe) + 11 Pro-tRNA(Pro) + 15 Ser-tRNA(Ser) + 10 Thr-tRNA(Thr) + Trp-tRNA(Trp) + 7 Tyr-tRNA(Tyr) + 20 Val-tRNA(Val) → 1022 H+ + 1022 phosphate + 511 ADP + 511 GDP + 23 tRNA(Ala) + 26 tRNA(Arg) + 11 tRNA(Asn) + 9 tRNA(Asp) + 8 tRNA(Gln) + 8 tRNA(Glu) + 35 tRNA(Gly) + 10 tRNA(His) + 18 tRNA(Ile) + 16 tRNA(Leu) + 19 tRNA(Lys) + 3 tRNA(Met) + 5 tRNA(Phe) + 11 tRNA(Pro) + 15 tRNA(Ser) + 10 tRNA(Thr) + tRNA(Trp) + 7 tRNA(Tyr) + 20 tRNA(Val) + YFR031C_A_peptide in the cytoplasm. r_YFR031C_A_peptide_translation, no gene assigned.
- 242 H2O + 121 ATP + 121 GTP + 9 Ala-tRNA(Ala) + 4 Arg-tRNA(Arg) + 4 Asn-tRNA(Asn) + Asp-tRNA(Asp) + Gln-tRNA(Gln) + 3 Gly-tRNA(Gly) + 6 His-tRNA(His) + Ile-tRNA(Ile) + 3 Leu-tRNA(Leu) + 13 Lys-tRNA(Lys) + 2 Met-tRNA(Met) + Phe-tRNA(Phe) + 3 Pro-tRNA(Pro) + 2 Ser-tRNA(Ser) + 4 Thr-tRNA(Thr) + 2 Tyr-tRNA(Tyr) + Val-tRNA(Val) → 242 H+ + 242 phosphate + 121 ADP + 121 GDP + 9 tRNA(Ala) + 4 tRNA(Arg) + 4 tRNA(Asn) + tRNA(Asp) + tRNA(Gln) + 3 tRNA(Gly) + 6 tRNA(His) + tRNA(Ile) + 3 tRNA(Leu) + 13 tRNA(Lys) + 2 tRNA(Met) + tRNA(Phe) + 3 tRNA(Pro) + 2 tRNA(Ser) + 4 tRNA(Thr) + 2 tRNA(Tyr) + tRNA(Val) + YFR032C_A_peptide in the cytoplasm. r_YFR032C_A_peptide_translation, no gene assigned.
- 1070 H2O + 535 ATP + 535 GTP + 23 Ala-tRNA(Ala) + 13 Arg-tRNA(Arg) + 20 Asn-tRNA(Asn) + 17 Asp-tRNA(Asp) + 10 Gln-tRNA(Gln) + 11 Glu-tRNA(Glu) + 19 Gly-tRNA(Gly) + 3 His-tRNA(His) + 18 Ile-tRNA(Ile) + 21 Leu-tRNA(Leu) + 12 Lys-tRNA(Lys) + 10 Met-tRNA(Met) + 8 Phe-tRNA(Phe) + 11 Pro-tRNA(Pro) + 18 Ser-tRNA(Ser) + 16 Thr-tRNA(Thr) + 3 Trp-tRNA(Trp) + 13 Tyr-tRNA(Tyr) + 21 Val-tRNA(Val) → 1070 H+ + 1070 phosphate + 535 ADP + 535 GDP + 23 tRNA(Ala) + 13 tRNA(Arg) + 20 tRNA(Asn) + 17 tRNA(Asp) + 10 tRNA(Gln) + 11 tRNA(Glu) + 19 tRNA(Gly) + 3 tRNA(His) + 18 tRNA(Ile) + 21 tRNA(Leu) + 12 tRNA(Lys) + 10 tRNA(Met) + 8 tRNA(Phe) + 11 tRNA(Pro) + 18 tRNA(Ser) + 16 tRNA(Thr) + 3 tRNA(Trp) + 13 tRNA(Tyr) + 21 tRNA(Val) + YFR050C_peptide in the cytoplasm. r_YFR050C_peptide_translation, no gene assigned.
- 1102 H2O + 551 ATP + 551 GTP + 14 Ala-tRNA(Ala) + 4 Arg-tRNA(Arg) + 25 Asn-tRNA(Asn) + 19 Asp-tRNA(Asp) + Cys-tRNA(Cys) + 10 Gln-tRNA(Gln) + 24 Glu-tRNA(Glu) + 4 Gly-tRNA(Gly) + 4 His-tRNA(His) + 24 Ile-tRNA(Ile) + 37 Leu-tRNA(Leu) + 25 Lys-tRNA(Lys) + 7 Met-tRNA(Met) + 14 Phe-tRNA(Phe) + 8 Pro-tRNA(Pro) + 26 Ser-tRNA(Ser) + 9 Thr-tRNA(Thr) + 3 Trp-tRNA(Trp) + 13 Tyr-tRNA(Tyr) + 4 Val-tRNA(Val) → 1102 H+ + 1102 phosphate + 551 ADP + 551 GDP + 14 tRNA(Ala) + 4 tRNA(Arg) + 25 tRNA(Asn) + 19 tRNA(Asp) + tRNA(Cys) + 10 tRNA(Gln) + 24 tRNA(Glu) + 4 tRNA(Gly) + 4 tRNA(His) + 24 tRNA(Ile) + 37 tRNA(Leu) + 25 tRNA(Lys) + 7 tRNA(Met) + 14 tRNA(Phe) + 8 tRNA(Pro) + 26 tRNA(Ser) + 9 tRNA(Thr) + 3 tRNA(Trp) + 13 tRNA(Tyr) + 4 tRNA(Val) + YFR052W_peptide in the cytoplasm. r_YFR052W_peptide_translation, no gene assigned.
- 1014 H2O + 507 ATP + 507 GTP + 28 Ala-tRNA(Ala) + 11 Arg-tRNA(Arg) + 11 Asn-tRNA(Asn) + 14 Asp-tRNA(Asp) + 3 Cys-tRNA(Cys) + 8 Gln-tRNA(Gln) + 18 Glu-tRNA(Glu) + 14 Gly-tRNA(Gly) + 4 His-tRNA(His) + 18 Ile-tRNA(Ile) + 15 Leu-tRNA(Leu) + 18 Lys-tRNA(Lys) + 7 Met-tRNA(Met) + 10 Phe-tRNA(Phe) + 10 Pro-tRNA(Pro) + 14 Ser-tRNA(Ser) + 18 Thr-tRNA(Thr) + Trp-tRNA(Trp) + 13 Tyr-tRNA(Tyr) + 18 Val-tRNA(Val) → 1014 H+ + 1014 phosphate + 507 ADP + 507 GDP + 28 tRNA(Ala) + 11 tRNA(Arg) + 11 tRNA(Asn) + 14 tRNA(Asp) + 3 tRNA(Cys) + 8 tRNA(Gln) + 18 tRNA(Glu) + 14 tRNA(Gly) + 4 tRNA(His) + 18 tRNA(Ile) + 15 tRNA(Leu) + 18 tRNA(Lys) + 7 tRNA(Met) + 10 tRNA(Phe) + 10 tRNA(Pro) + 14 tRNA(Ser) + 18 tRNA(Thr) + tRNA(Trp) + 13 tRNA(Tyr) + 18 tRNA(Val) + YGL011C_peptide in the cytoplasm. r_YGL011C_peptide_translation, no gene assigned.
- 1118 H2O + 559 ATP + 559 GTP + 12 Ala-tRNA(Ala) + 13 Arg-tRNA(Arg) + 6 Asn-tRNA(Asn) + 22 Asp-tRNA(Asp) + 9 Cys-tRNA(Cys) + 11 Gln-tRNA(Gln) + 36 Glu-tRNA(Glu) + 16 Gly-tRNA(Gly) + 8 His-tRNA(His) + 8 Ile-tRNA(Ile) + 21 Leu-tRNA(Leu) + 15 Lys-tRNA(Lys) + 8 Met-tRNA(Met) + 18 Phe-tRNA(Phe) + 13 Pro-tRNA(Pro) + 22 Ser-tRNA(Ser) + 10 Thr-tRNA(Thr) + 4 Trp-tRNA(Trp) + 12 Tyr-tRNA(Tyr) + 15 Val-tRNA(Val) → 1118 H+ + 1118 phosphate + 559 ADP + 559 GDP + 12 tRNA(Ala) + 13 tRNA(Arg) + 6 tRNA(Asn) + 22 tRNA(Asp) + 9 tRNA(Cys) + 11 tRNA(Gln) + 36 tRNA(Glu) + 16 tRNA(Gly) + 8 tRNA(His) + 8 tRNA(Ile) + 21 tRNA(Leu) + 15 tRNA(Lys) + 8 tRNA(Met) + 18 tRNA(Phe) + 13 tRNA(Pro) + 22 tRNA(Ser) + 10 tRNA(Thr) + 4 tRNA(Trp) + 12 tRNA(Tyr) + 15 tRNA(Val) + YGL019W_peptide in the cytoplasm. r_YGL019W_peptide_translation, no gene assigned.
- 486 H2O + 243 ATP + 243 GTP + 11 Ala-tRNA(Ala) + 15 Arg-tRNA(Arg) + 4 Asn-tRNA(Asn) + 2 Asp-tRNA(Asp) + 4 Gln-tRNA(Gln) + 18 Glu-tRNA(Glu) + 3 Gly-tRNA(Gly) + His-tRNA(His) + Ile-tRNA(Ile) + 9 Leu-tRNA(Leu) + 27 Lys-tRNA(Lys) + 5 Met-tRNA(Met) + Phe-tRNA(Phe) + 2 Pro-tRNA(Pro) + 4 Ser-tRNA(Ser) + 5 Thr-tRNA(Thr) + 2 Trp-tRNA(Trp) + Tyr-tRNA(Tyr) + 6 Val-tRNA(Val) → 486 H+ + 486 phosphate + 243 ADP + 243 GDP + 11 tRNA(Ala) + 15 tRNA(Arg) + 4 tRNA(Asn) + 2 tRNA(Asp) + 4 tRNA(Gln) + 18 tRNA(Glu) + 3 tRNA(Gly) + tRNA(His) + tRNA(Ile) + 9 tRNA(Leu) + 27 tRNA(Lys) + 5 tRNA(Met) + tRNA(Phe) + 2 tRNA(Pro) + 4 tRNA(Ser) + 5 tRNA(Thr) + 2 tRNA(Trp) + tRNA(Tyr) + 6 tRNA(Val) + YGL029W_peptide in the cytoplasm. r_YGL029W_peptide_translation, no gene assigned.
- 426 H2O + 213 ATP + 213 GTP + 8 Ala-tRNA(Ala) + 3 Arg-tRNA(Arg) + 4 Asn-tRNA(Asn) + 2 Asp-tRNA(Asp) + 4 Gln-tRNA(Gln) + 5 Glu-tRNA(Glu) + 9 Gly-tRNA(Gly) + 7 Ile-tRNA(Ile) + 13 Leu-tRNA(Leu) + 12 Lys-tRNA(Lys) + 3 Met-tRNA(Met) + 2 Phe-tRNA(Phe) + 2 Pro-tRNA(Pro) + 10 Ser-tRNA(Ser) + 7 Thr-tRNA(Thr) + 6 Tyr-tRNA(Tyr) + 9 Val-tRNA(Val) → 426 H+ + 426 phosphate + 213 ADP + 213 GDP + 8 tRNA(Ala) + 3 tRNA(Arg) + 4 tRNA(Asn) + 2 tRNA(Asp) + 4 tRNA(Gln) + 5 tRNA(Glu) + 9 tRNA(Gly) + 7 tRNA(Ile) + 13 tRNA(Leu) + 12 tRNA(Lys) + 3 tRNA(Met) + 2 tRNA(Phe) + 2 tRNA(Pro) + 10 tRNA(Ser) + 7 tRNA(Thr) + 6 tRNA(Tyr) + 9 tRNA(Val) + YGL030W_peptide in the cytoplasm. r_YGL030W_peptide_translation, no gene assigned.
- 626 H2O + 313 ATP + 313 GTP + 18 Ala-tRNA(Ala) + 16 Arg-tRNA(Arg) + 4 Asn-tRNA(Asn) + 3 Asp-tRNA(Asp) + 7 Gln-tRNA(Gln) + 10 Glu-tRNA(Glu) + 8 Gly-tRNA(Gly) + 2 His-tRNA(His) + 7 Ile-tRNA(Ile) + 7 Leu-tRNA(Leu) + 30 Lys-tRNA(Lys) + 2 Met-tRNA(Met) + 8 Phe-tRNA(Phe) + 4 Pro-tRNA(Pro) + 14 Ser-tRNA(Ser) + 7 Thr-tRNA(Thr) + Trp-tRNA(Trp) + Tyr-tRNA(Tyr) + 7 Val-tRNA(Val) → 626 H+ + 626 phosphate + 313 ADP + 313 GDP + 18 tRNA(Ala) + 16 tRNA(Arg) + 4 tRNA(Asn) + 3 tRNA(Asp) + 7 tRNA(Gln) + 10 tRNA(Glu) + 8 tRNA(Gly) + 2 tRNA(His) + 7 tRNA(Ile) + 7 tRNA(Leu) + 30 tRNA(Lys) + 2 tRNA(Met) + 8 tRNA(Phe) + 4 tRNA(Pro) + 14 tRNA(Ser) + 7 tRNA(Thr) + tRNA(Trp) + tRNA(Tyr) + 7 tRNA(Val) + YGL031C_peptide in the cytoplasm. r_YGL031C_peptide_translation, no gene assigned.
- 1626 H2O + 813 ATP + 813 GTP + 26 Ala-tRNA(Ala) + 27 Arg-tRNA(Arg) + 14 Asn-tRNA(Asn) + 20 Asp-tRNA(Asp) + 4 Cys-tRNA(Cys) + 13 Gln-tRNA(Gln) + 35 Glu-tRNA(Glu) + 27 Gly-tRNA(Gly) + 8 His-tRNA(His) + 31 Ile-tRNA(Ile) + 37 Leu-tRNA(Leu) + 36 Lys-tRNA(Lys) + 15 Met-tRNA(Met) + 10 Phe-tRNA(Phe) + 16 Pro-tRNA(Pro) + 24 Ser-tRNA(Ser) + 18 Thr-tRNA(Thr) + 8 Tyr-tRNA(Tyr) + 37 Val-tRNA(Val) → 1626 H+ + 1626 phosphate + 813 ADP + 813 GDP + 26 tRNA(Ala) + 27 tRNA(Arg) + 14 tRNA(Asn) + 20 tRNA(Asp) + 4 tRNA(Cys) + 13 tRNA(Gln) + 35 tRNA(Glu) + 27 tRNA(Gly) + 8 tRNA(His) + 31 tRNA(Ile) + 37 tRNA(Leu) + 36 tRNA(Lys) + 15 tRNA(Met) + 10 tRNA(Phe) + 16 tRNA(Pro) + 24 tRNA(Ser) + 18 tRNA(Thr) + 8 tRNA(Tyr) + 37 tRNA(Val) + YGL048C_peptide in the cytoplasm. r_YGL048C_peptide_translation, no gene assigned.
- 982 H2O + 491 ATP + 491 GTP + 24 Ala-tRNA(Ala) + 15 Arg-tRNA(Arg) + 14 Asn-tRNA(Asn) + 4 Asp-tRNA(Asp) + 12 Gln-tRNA(Gln) + 16 Glu-tRNA(Glu) + 15 Gly-tRNA(Gly) + 4 His-tRNA(His) + 21 Ile-tRNA(Ile) + 20 Leu-tRNA(Leu) + 29 Lys-tRNA(Lys) + 3 Met-tRNA(Met) + 10 Phe-tRNA(Phe) + 11 Pro-tRNA(Pro) + 12 Ser-tRNA(Ser) + 9 Thr-tRNA(Thr) + 2 Trp-tRNA(Trp) + 10 Tyr-tRNA(Tyr) + 14 Val-tRNA(Val) → 982 H+ + 982 phosphate + 491 ADP + 491 GDP + 24 tRNA(Ala) + 15 tRNA(Arg) + 14 tRNA(Asn) + 4 tRNA(Asp) + 12 tRNA(Gln) + 16 tRNA(Glu) + 15 tRNA(Gly) + 4 tRNA(His) + 21 tRNA(Ile) + 20 tRNA(Leu) + 29 tRNA(Lys) + 3 tRNA(Met) + 10 tRNA(Phe) + 11 tRNA(Pro) + 12 tRNA(Ser) + 9 tRNA(Thr) + 2 tRNA(Trp) + 10 tRNA(Tyr) + 14 tRNA(Val) + YGL076C_peptide in the cytoplasm. r_YGL076C_peptide_translation, no gene assigned.
- 2098 H2O + 1049 ATP + 1049 GTP + 33 Ala-tRNA(Ala) + 20 Arg-tRNA(Arg) + 20 Asn-tRNA(Asn) + 32 Asp-tRNA(Asp) + 3 Cys-tRNA(Cys) + 23 Gln-tRNA(Gln) + 44 Glu-tRNA(Glu) + 29 Gly-tRNA(Gly) + 11 His-tRNA(His) + 27 Ile-tRNA(Ile) + 49 Leu-tRNA(Leu) + 69 Lys-tRNA(Lys) + 7 Met-tRNA(Met) + 17 Phe-tRNA(Phe) + 22 Pro-tRNA(Pro) + 30 Ser-tRNA(Ser) + 31 Thr-tRNA(Thr) + 2 Trp-tRNA(Trp) + 13 Tyr-tRNA(Tyr) + 42 Val-tRNA(Val) → 2098 H+ + 2098 phosphate + 1049 ADP + 1049 GDP + 33 tRNA(Ala) + 20 tRNA(Arg) + 20 tRNA(Asn) + 32 tRNA(Asp) + 3 tRNA(Cys) + 23 tRNA(Gln) + 44 tRNA(Glu) + 29 tRNA(Gly) + 11 tRNA(His) + 27 tRNA(Ile) + 49 tRNA(Leu) + 69 tRNA(Lys) + 7 tRNA(Met) + 17 tRNA(Phe) + 22 tRNA(Pro) + 30 tRNA(Ser) + 31 tRNA(Thr) + 2 tRNA(Trp) + 13 tRNA(Tyr) + 42 tRNA(Val) + YGL078C_peptide in the cytoplasm. r_YGL078C_peptide_translation, no gene assigned.
- 2566 H2O + 1283 ATP + 1283 GTP + 50 Ala-tRNA(Ala) + 38 Arg-tRNA(Arg) + 39 Asn-tRNA(Asn) + 43 Asp-tRNA(Asp) + 4 Cys-tRNA(Cys) + 27 Gln-tRNA(Gln) + 49 Glu-tRNA(Glu) + 35 Gly-tRNA(Gly) + 11 His-tRNA(His) + 28 Ile-tRNA(Ile) + 61 Leu-tRNA(Leu) + 62 Lys-tRNA(Lys) + 11 Met-tRNA(Met) + 24 Phe-tRNA(Phe) + 33 Pro-tRNA(Pro) + 37 Ser-tRNA(Ser) + 26 Thr-tRNA(Thr) + 7 Trp-tRNA(Trp) + 21 Tyr-tRNA(Tyr) + 35 Val-tRNA(Val) → 2566 H+ + 2566 phosphate + 1283 ADP + 1283 GDP + 50 tRNA(Ala) + 38 tRNA(Arg) + 39 tRNA(Asn) + 43 tRNA(Asp) + 4 tRNA(Cys) + 27 tRNA(Gln) + 49 tRNA(Glu) + 35 tRNA(Gly) + 11 tRNA(His) + 28 tRNA(Ile) + 61 tRNA(Leu) + 62 tRNA(Lys) + 11 tRNA(Met) + 24 tRNA(Phe) + 33 tRNA(Pro) + 37 tRNA(Ser) + 26 tRNA(Thr) + 7 tRNA(Trp) + 21 tRNA(Tyr) + 35 tRNA(Val) + YGL099W_peptide in the cytoplasm. r_YGL099W_peptide_translation, no gene assigned.
- 602 H2O + 301 ATP + 301 GTP + 12 Ala-tRNA(Ala) + 12 Arg-tRNA(Arg) + 3 Asn-tRNA(Asn) + 5 Asp-tRNA(Asp) + 4 Gln-tRNA(Gln) + 5 Glu-tRNA(Glu) + 18 Gly-tRNA(Gly) + 10 His-tRNA(His) + 9 Ile-tRNA(Ile) + 9 Leu-tRNA(Leu) + 18 Lys-tRNA(Lys) + 5 Met-tRNA(Met) + 5 Phe-tRNA(Phe) + 8 Pro-tRNA(Pro) + 5 Ser-tRNA(Ser) + 5 Thr-tRNA(Thr) + 2 Trp-tRNA(Trp) + 5 Tyr-tRNA(Tyr) + 10 Val-tRNA(Val) → 602 H+ + 602 phosphate + 301 ADP + 301 GDP + 12 tRNA(Ala) + 12 tRNA(Arg) + 3 tRNA(Asn) + 5 tRNA(Asp) + 4 tRNA(Gln) + 5 tRNA(Glu) + 18 tRNA(Gly) + 10 tRNA(His) + 9 tRNA(Ile) + 9 tRNA(Leu) + 18 tRNA(Lys) + 5 tRNA(Met) + 5 tRNA(Phe) + 8 tRNA(Pro) + 5 tRNA(Ser) + 5 tRNA(Thr) + 2 tRNA(Trp) + 5 tRNA(Tyr) + 10 tRNA(Val) + YGL103W_peptide in the cytoplasm. r_YGL103W_peptide_translation, no gene assigned.
- 1858 H2O + 929 ATP + 929 GTP + 26 Ala-tRNA(Ala) + 16 Arg-tRNA(Arg) + 20 Asn-tRNA(Asn) + 34 Asp-tRNA(Asp) + 3 Cys-tRNA(Cys) + 13 Gln-tRNA(Gln) + 33 Glu-tRNA(Glu) + 27 Gly-tRNA(Gly) + 8 His-tRNA(His) + 26 Ile-tRNA(Ile) + 49 Leu-tRNA(Leu) + 52 Lys-tRNA(Lys) + 10 Met-tRNA(Met) + 19 Phe-tRNA(Phe) + 15 Pro-tRNA(Pro) + 41 Ser-tRNA(Ser) + 20 Thr-tRNA(Thr) + 5 Trp-tRNA(Trp) + 11 Tyr-tRNA(Tyr) + 36 Val-tRNA(Val) → 1858 H+ + 1858 phosphate + 929 ADP + 929 GDP + 26 tRNA(Ala) + 16 tRNA(Arg) + 20 tRNA(Asn) + 34 tRNA(Asp) + 3 tRNA(Cys) + 13 tRNA(Gln) + 33 tRNA(Glu) + 27 tRNA(Gly) + 8 tRNA(His) + 26 tRNA(Ile) + 49 tRNA(Leu) + 52 tRNA(Lys) + 10 tRNA(Met) + 19 tRNA(Phe) + 15 tRNA(Pro) + 41 tRNA(Ser) + 20 tRNA(Thr) + 5 tRNA(Trp) + 11 tRNA(Tyr) + 36 tRNA(Val) + YGL111W_peptide in the cytoplasm. r_YGL111W_peptide_translation, no gene assigned.
- 3074 H2O + 1537 ATP + 1537 GTP + 50 Ala-tRNA(Ala) + 48 Arg-tRNA(Arg) + 28 Asn-tRNA(Asn) + 46 Asp-tRNA(Asp) + 7 Cys-tRNA(Cys) + 33 Gln-tRNA(Gln) + 66 Glu-tRNA(Glu) + 38 Gly-tRNA(Gly) + 22 His-tRNA(His) + 46 Ile-tRNA(Ile) + 77 Leu-tRNA(Leu) + 51 Lys-tRNA(Lys) + 19 Met-tRNA(Met) + 30 Phe-tRNA(Phe) + 42 Pro-tRNA(Pro) + 48 Ser-tRNA(Ser) + 38 Thr-tRNA(Thr) + 3 Trp-tRNA(Trp) + 30 Tyr-tRNA(Tyr) + 46 Val-tRNA(Val) → 3074 H+ + 3074 phosphate + 1537 ADP + 1537 GDP + 50 tRNA(Ala) + 48 tRNA(Arg) + 28 tRNA(Asn) + 46 tRNA(Asp) + 7 tRNA(Cys) + 33 tRNA(Gln) + 66 tRNA(Glu) + 38 tRNA(Gly) + 22 tRNA(His) + 46 tRNA(Ile) + 77 tRNA(Leu) + 51 tRNA(Lys) + 19 tRNA(Met) + 30 tRNA(Phe) + 42 tRNA(Pro) + 48 tRNA(Ser) + 38 tRNA(Thr) + 3 tRNA(Trp) + 30 tRNA(Tyr) + 46 tRNA(Val) + YGL120C_peptide in the cytoplasm. r_YGL120C_peptide_translation, no gene assigned.
- 1022 H2O + 511 ATP + 511 GTP + 21 Ala-tRNA(Ala) + 18 Arg-tRNA(Arg) + 10 Asn-tRNA(Asn) + 6 Asp-tRNA(Asp) + Cys-tRNA(Cys) + 13 Gln-tRNA(Gln) + 12 Glu-tRNA(Glu) + 28 Gly-tRNA(Gly) + 3 His-tRNA(His) + 17 Ile-tRNA(Ile) + 21 Leu-tRNA(Leu) + 20 Lys-tRNA(Lys) + 3 Met-tRNA(Met) + 7 Phe-tRNA(Phe) + 16 Pro-tRNA(Pro) + 12 Ser-tRNA(Ser) + 19 Thr-tRNA(Thr) + 3 Trp-tRNA(Trp) + 4 Tyr-tRNA(Tyr) + 21 Val-tRNA(Val) → 1022 H+ + 1022 phosphate + 511 ADP + 511 GDP + 21 tRNA(Ala) + 18 tRNA(Arg) + 10 tRNA(Asn) + 6 tRNA(Asp) + tRNA(Cys) + 13 tRNA(Gln) + 12 tRNA(Glu) + 28 tRNA(Gly) + 3 tRNA(His) + 17 tRNA(Ile) + 21 tRNA(Leu) + 20 tRNA(Lys) + 3 tRNA(Met) + 7 tRNA(Phe) + 16 tRNA(Pro) + 12 tRNA(Ser) + 19 tRNA(Thr) + 3 tRNA(Trp) + 4 tRNA(Tyr) + 21 tRNA(Val) + YGL123W_peptide in the cytoplasm. r_YGL123W_peptide_translation, no gene assigned.
- 874 H2O + 437 ATP + 437 GTP + 9 Ala-tRNA(Ala) + 9 Arg-tRNA(Arg) + 14 Asn-tRNA(Asn) + 12 Asp-tRNA(Asp) + 4 Cys-tRNA(Cys) + 8 Gln-tRNA(Gln) + 9 Glu-tRNA(Glu) + 10 Gly-tRNA(Gly) + 2 His-tRNA(His) + 8 Ile-tRNA(Ile) + 25 Leu-tRNA(Leu) + 28 Lys-tRNA(Lys) + 7 Met-tRNA(Met) + 10 Phe-tRNA(Phe) + 9 Pro-tRNA(Pro) + 19 Ser-tRNA(Ser) + 6 Thr-tRNA(Thr) + Trp-tRNA(Trp) + 5 Tyr-tRNA(Tyr) + 23 Val-tRNA(Val) → 874 H+ + 874 phosphate + 437 ADP + 437 GDP + 9 tRNA(Ala) + 9 tRNA(Arg) + 14 tRNA(Asn) + 12 tRNA(Asp) + 4 tRNA(Cys) + 8 tRNA(Gln) + 9 tRNA(Glu) + 10 tRNA(Gly) + 2 tRNA(His) + 8 tRNA(Ile) + 25 tRNA(Leu) + 28 tRNA(Lys) + 7 tRNA(Met) + 10 tRNA(Phe) + 9 tRNA(Pro) + 19 tRNA(Ser) + 6 tRNA(Thr) + tRNA(Trp) + 5 tRNA(Tyr) + 23 tRNA(Val) + YGL135W_peptide in the cytoplasm. r_YGL135W_peptide_translation, no gene assigned.
- 3646 H2O + 1823 ATP + 1823 GTP + 42 Ala-tRNA(Ala) + 44 Arg-tRNA(Arg) + 57 Asn-tRNA(Asn) + 60 Asp-tRNA(Asp) + 9 Cys-tRNA(Cys) + 22 Gln-tRNA(Gln) + 67 Glu-tRNA(Glu) + 30 Gly-tRNA(Gly) + 17 His-tRNA(His) + 50 Ile-tRNA(Ile) + 120 Leu-tRNA(Leu) + 73 Lys-tRNA(Lys) + 18 Met-tRNA(Met) + 57 Phe-tRNA(Phe) + 31 Pro-tRNA(Pro) + 80 Ser-tRNA(Ser) + 43 Thr-tRNA(Thr) + 9 Trp-tRNA(Trp) + 39 Tyr-tRNA(Tyr) + 43 Val-tRNA(Val) → 3646 H+ + 3646 phosphate + 1823 ADP + 1823 GDP + 42 tRNA(Ala) + 44 tRNA(Arg) + 57 tRNA(Asn) + 60 tRNA(Asp) + 9 tRNA(Cys) + 22 tRNA(Gln) + 67 tRNA(Glu) + 30 tRNA(Gly) + 17 tRNA(His) + 50 tRNA(Ile) + 120 tRNA(Leu) + 73 tRNA(Lys) + 18 tRNA(Met) + 57 tRNA(Phe) + 31 tRNA(Pro) + 80 tRNA(Ser) + 43 tRNA(Thr) + 9 tRNA(Trp) + 39 tRNA(Tyr) + 43 tRNA(Val) + YGL141W_peptide in the cytoplasm. r_YGL141W_peptide_translation, no gene assigned.
- 770 H2O + 385 ATP + 385 GTP + 7 Ala-tRNA(Ala) + 11 Arg-tRNA(Arg) + 13 Asn-tRNA(Asn) + 11 Asp-tRNA(Asp) + Cys-tRNA(Cys) + 7 Gln-tRNA(Gln) + 9 Glu-tRNA(Glu) + 13 Gly-tRNA(Gly) + 5 His-tRNA(His) + 17 Ile-tRNA(Ile) + 10 Leu-tRNA(Leu) + 20 Lys-tRNA(Lys) + 4 Met-tRNA(Met) + 7 Phe-tRNA(Phe) + 4 Pro-tRNA(Pro) + 8 Ser-tRNA(Ser) + 12 Thr-tRNA(Thr) + 6 Tyr-tRNA(Tyr) + 27 Val-tRNA(Val) → 770 H+ + 770 phosphate + 385 ADP + 385 GDP + 7 tRNA(Ala) + 11 tRNA(Arg) + 13 tRNA(Asn) + 11 tRNA(Asp) + tRNA(Cys) + 7 tRNA(Gln) + 9 tRNA(Glu) + 13 tRNA(Gly) + 5 tRNA(His) + 17 tRNA(Ile) + 10 tRNA(Leu) + 20 tRNA(Lys) + 4 tRNA(Met) + 7 tRNA(Phe) + 4 tRNA(Pro) + 8 tRNA(Ser) + 12 tRNA(Thr) + 6 tRNA(Tyr) + 27 tRNA(Val) + YGL147C_peptide in the cytoplasm. r_YGL147C_peptide_translation, no gene assigned.
- 2262 H2O + 1131 ATP + 1131 GTP + 35 Ala-tRNA(Ala) + 33 Arg-tRNA(Arg) + 29 Asn-tRNA(Asn) + 35 Asp-tRNA(Asp) + 9 Cys-tRNA(Cys) + 19 Gln-tRNA(Gln) + 43 Glu-tRNA(Glu) + 30 Gly-tRNA(Gly) + 8 His-tRNA(His) + 56 Ile-tRNA(Ile) + 44 Leu-tRNA(Leu) + 62 Lys-tRNA(Lys) + 12 Met-tRNA(Met) + 22 Phe-tRNA(Phe) + 21 Pro-tRNA(Pro) + 38 Ser-tRNA(Ser) + 25 Thr-tRNA(Thr) + 2 Trp-tRNA(Trp) + 9 Tyr-tRNA(Tyr) + 33 Val-tRNA(Val) → 2262 H+ + 2262 phosphate + 1131 ADP + 1131 GDP + 35 tRNA(Ala) + 33 tRNA(Arg) + 29 tRNA(Asn) + 35 tRNA(Asp) + 9 tRNA(Cys) + 19 tRNA(Gln) + 43 tRNA(Glu) + 30 tRNA(Gly) + 8 tRNA(His) + 56 tRNA(Ile) + 44 tRNA(Leu) + 62 tRNA(Lys) + 12 tRNA(Met) + 22 tRNA(Phe) + 21 tRNA(Pro) + 38 tRNA(Ser) + 25 tRNA(Thr) + 2 tRNA(Trp) + 9 tRNA(Tyr) + 33 tRNA(Val) + YGL171W_peptide in the cytoplasm. r_YGL171W_peptide_translation, no gene assigned.